Cholesterol metabolism in Campylobacter jejuni subsp jejuni CG8421
Subsystem of AGORA2 Campylobacter jejuni subsp jejuni CG8421, a genome-scale metabolic model of Campylobacter jejuni subsp jejuni CG8421, version 2.01. It holds 3 reactions and 2 genes.

reaction | equation | compartment | EC | gene rule | PMID
Dimethylallyltranstransferase | Dimethylallyl diphosphate + Isopentenyl diphosphate -> Geranyl diphosphate + Diphosphate | cytosol | 2.5.1.1 | unknown genes and CJ8421_RS08140 | -
Geranyltranstransferase | Geranyl diphosphate + Isopentenyl diphosphate -> Farnesyl diphosphate + Diphosphate | cytosol | 2.5.1.10 | (CJ8421_RS08140 and unknown genes or CJ8421_RS08140 | -
Farnesyltranstransferase (Trans, Trans, Cis-Geranylgeranyl Diphosphate-Generating) | Farnesyl diphosphate + Isopentenyl diphosphate -> Diphosphate + trans,trans,cis-Geranylgeranyl diphosphate | cytosol | 2.5.1.- | CJ8421_RS04065 | -

Genes: CJ8421_RS08140, CJ8421_RS04065